Exchange and demand reactions in Bacillus subtilis subsp. subtilis str. 168
Subsystem of bh1_transposed_filled_constrained (YahyaFarooqi/AntiGEM), a genome-scale metabolic model of Bacillus subtilis subsp. subtilis str. 168. It holds 18 reactions.

Boundary reactions, extracellular space, leaves the system: Acetate; Allantoin; Succinate; Glycolate.
Boundary reactions, extracellular space, both ways: Iron (Fe3+); D-Glucose; L-Glutamate; Calcium; Citrate; Sulfate; CO2; L-Tryptophan; H2O; Potassium; Magnesium; Ammonium; Phosphate.
Boundary reactions, extracellular space, enters the system: O2.